Naphthalene degradation in Acinetobacter junii SH205
Subsystem of panAcinetobacter_junii (opencobra/cobratoolbox), a genome-scale metabolic model of Acinetobacter junii SH205. It holds 3 reactions and 2 genes.

reaction | equation | compartment | EC | gene rule | PMID
HSNOOX: salicylate,NADH:oxygen oxidoreductase | 4-Hydroxymethylsalicylate + 2 H+ + NADH + O2 → 4-Hydroxymethylcatechol + CO2 + H2O + NAD+ | cytosol | - | 575587.3.peg.1130 or 575587.3.peg.2757 | -
MCREAOOX: salicylate,NADH:oxygen oxidoreductase | 2 H+ + m-Cresotic acid + NADH + O2 → 4-Methylcatechol + CO2 + H2O + NAD+ | cytosol | - | 575587.3.peg.1130 or 575587.3.peg.2757 | -
SNOOX: salicylate,NADH:oxygen oxidoreductase | 3-Methylsalicylate + 2 H+ + NADH + O2 → 3-Methylcatechol + CO2 + H2O + NAD+ | cytosol | - | 575587.3.peg.1130 or 575587.3.peg.2757 | -

Genes: 575587.3.peg.1130, 575587.3.peg.2757